dTDP-3-acetamido-3,6-dideoxy-alpha-D-glucose biosynthesis in Lactiplantibacillus plantarum WCFS1
Subsystem of LPL_RA8 (Devlin-Moyer/macaw), a genome-scale metabolic model of Lactiplantibacillus plantarum WCFS1. It holds 3 reactions and 3 genes.

1. dTDP-3-amino-3,6-dideoxy-alpha-D-glucopyranose transaminase (RXN-12810), EC 2.6.1.89
   2-oxoglutarate + dTDP-3-amino-3,6-dideoxy-alpha-D-glucopyranose ⇌ dTDP-3-dehydro-6-deoxy-alpha-D-glucopyranose + L-glutamate  (system)
   Genes: lp_0486

2. glucose-1-phosphate thymidylyltransferase;dTDP-glucose pyrophosphorylase (DTDPGLUCOSEPP-RXN), EC 2.7.7.24
   alpha-D-glucopyranose 1-phosphate + H+ + dTTP ⇌ dTDP-alpha-D-glucose + diphosphate  (system)
   Genes: lp_1186

3. dTDP-glucose 4,6-dehydratase;dTDP-glucose-4,6-dehydratase;dTDP-D-glucose 4,6-dehydratase (DTDPGLUCDEHYDRAT-RXN), EC 4.2.1.46
   dTDP-alpha-D-glucose → dTDP-4-dehydro-6-deoxy-alpha-D-glucopyranose + H2O  (system)
   Genes: lp_1189

Genes: lp_0486, lp_1186, lp_1189